photorespiration in an organism or community that the file does not name
Subsystem of Model Exported from COBRA Toolbox (duartetorreserick/Genome-scale_metabolic_reconstruction), a genome-scale metabolic model of an organism or community that the file does not name. It holds 6 reactions and 11 genes.
The model file names no subsystems; reactions are grouped by the subsystem or pathway that their identifiers have in BiGG, VMH, KEGG or MetaCyc, so a group may be only a fragment of its pathway.

1. Glycine:2-oxoglutarate aminotransferase, EC 2.6.1.4
   2-oxoglutarate + glycine <-> L-glutamate + glyoxylate  (cytosol)
   Genes: G_PHVUL.006G029100 or G_PHVUL.002G150800

2. ATP:(R)-glycerate 3-phosphotransferase, EC 2.7.1.31
   ATP + (R)-glycerate -> H+ + ADP + 3-phospho-D-glycerate  (cytosol)
   Genes: G_PHVUL.005G173200

3. D-Ribulose 1,5-bisphosphate carboxy-lyase (dimerizing), EC 1.13.11.-
   oxygen + D-ribulose-1,5-bisphosphate -> 2 H+ + 2-phosphoglycolate + 3-phospho-D-glycerate  (cytosol)

4. 2-Phosphoglycolate phosphohydrolase, EC 3.1.3.18
   H2O + 2-phosphoglycolate -> phosphate + glycolate  (cytosol)
   Genes: G_PHVUL.008G051700 or G_PHVUL.006G136400

5. (S)-2-Hydroxy-acid:oxygen 2-oxidoreductase, EC 1.1.3.15
   oxygen + glycolate -> glyoxylate + hydrogen peroxide  (cytosol)

6. D-Glycerate:NADP+ 2-oxidoreductase, EC 1.1.1.29
   NAD+ + (R)-glycerate <-> H+ + NADH + hydroxypyruvate  (cytosol)
   Genes: G_PHVUL.007G019300 or G_PHVUL.005G002200 or G_PHVUL.010G086901 or G_PHVUL.010G087100 or G_PHVUL.010G149000 or G_PHVUL.010G087300

Genes: G_PHVUL.008G051700, G_PHVUL.006G136400, G_PHVUL.006G029100, G_PHVUL.002G150800, G_PHVUL.005G173200, G_PHVUL.007G019300, G_PHVUL.005G002200, G_PHVUL.010G086901, G_PHVUL.010G087100, G_PHVUL.010G149000, G_PHVUL.010G087300